Purine and Pyrimidine Biosynthesis in an organism or community that the file does not name
Subsystem of SRR9220658.asm1 (Gibbons-Lab/2021_microbiome_course_data), a genome-scale metabolic model of an organism or community that the file does not name. It holds 31 reactions and 36 genes.
The model file names no subsystems; reactions are grouped by the subsystem or pathway that their identifiers have in BiGG, VMH, KEGG or MetaCyc, so a group may be only a fragment of its pathway.

reaction | equation | compartment | EC | gene rule | PMID
Phosphoribosylaminoimidazole carboxylase (mutase rxn) | 5-amino-1-(5-phospho-D-ribosyl)imidazole-4-carboxylate <=> 5-phosphoribosyl-5-carboxyaminoimidazole | cytosol | 5.4.99.18 | k141_116_12 | -
Aminoimidazole riboside kinase | Aminoimidazole-riboside + ATP => ADP + 5-amino-1-(5-phospho-D-ribosyl)imidazole + 3 H+ | cytosol | - | k141_146_127 | -
Phosphoribosylaminoimidazole carboxylase | 5-amino-1-(5-phospho-D-ribosyl)imidazole + ATP + Bicarbonate => 5-phosphoribosyl-5-carboxyaminoimidazole + ADP + H+ + Phosphate | cytosol | 6.3.4.18 | k141_116_11 | -
Aspartate carbamoyltransferase | L-Aspartate + Carbamoyl phosphate => N-Carbamoyl-L-aspartate + H+ + Phosphate | cytosol | 2.1.3.2 | k141_168_199 or k141_191_28 or (k141_191_28 and k141_191_29) | -
Dihydroorotase | (S)-Dihydroorotate + H2O <=> N-Carbamoyl-L-aspartate + H+ | cytosol | 3.5.2.3 | k141_116_1 or k141_161_24 or k141_168_79 or k141_191_28 | -
CTP synthase (glutamine) | ATP + L-Glutamine + H2O + UTP => ADP + CTP + L-Glutamate + 2 H+ + Phosphate | cytosol | 6.3.4.2 | k141_145_216 | -
Dihydoorotic acid dehydrogenase (quinone8) | (S)-Dihydroorotate + Ubiquinone-8 => Orotate + Ubiquinol-8 | cytosol | - | k141_161_122 | -
Orotate phosphoribosyltransferase | Orotidine 5'-phosphate + Diphosphate <=> Orotate + 5-Phospho-alpha-D-ribose 1-diphosphate | cytosol | 2.4.2.10 | k141_113_15 | -
Glutamine phosphoribosyldiphosphate amidotransferase | L-Glutamine + H2O + 5-Phospho-alpha-D-ribose 1-diphosphate => L-Glutamate + Diphosphate + 5-Phospho-beta-D-ribosylamine | cytosol | 2.4.2.14 | k141_146_163 | -
Phosphoribosylglycinamide synthase | ATP + Glycine + 5-Phospho-beta-D-ribosylamine <=> ADP + N1-(5-Phospho-D-ribosyl)glycinamide + H+ + Phosphate | cytosol | 6.3.4.13 | k141_212_2 | -
Phosphoribosylglycinamide formyltransferase | 10-Formyltetrahydrofolate + N1-(5-Phospho-D-ribosyl)glycinamide <=> N2-Formyl-N1-(5-phospho-D-ribosyl)glycinamide + H+ + 5,6,7,8-Tetrahydrofolate | cytosol | 2.1.2.2 | k141_146_8 or k141_212_2 or k141_93_241 | -
Phosphoribosylformylglycinamidine synthase | ATP + N2-Formyl-N1-(5-phospho-D-ribosyl)glycinamide + L-Glutamine + H2O => ADP + 2-(Formamido)-N1-(5-phospho-D-ribosyl)acetamidine + L-Glutamate + 2 H+ + Phosphate | cytosol | 6.3.5.3 | k141_1_109 | -
Phosphoribosylaminoimidazole synthase | ATP + 2-(Formamido)-N1-(5-phospho-D-ribosyl)acetamidine => ADP + 5-amino-1-(5-phospho-D-ribosyl)imidazole + H+ + Phosphate | cytosol | 6.3.3.1 | k141_146_9 or k141_212_2 | -
Phosphoribosylaminoimidazolecarboxamide formyltransferase | 10-Formyltetrahydrofolate + 5-Amino-1-(5-Phospho-D-ribosyl)imidazole-4-carboxamide <=> 5-Formamido-1-(5-phospho-D-ribosyl)imidazole-4-carboxamide + 5,6,7,8-Tetrahydrofolate | cytosol | 2.1.2.3 | k141_212_1 | -
IMP cyclohydrolase | H2O + IMP <=> 5-Formamido-1-(5-phospho-D-ribosyl)imidazole-4-carboxamide | cytosol | 2.1.2.3, 3.5.4.10 | k141_212_1 | -
GAR transformylase-T | ATP + Formate + N1-(5-Phospho-D-ribosyl)glycinamide => ADP + N2-Formyl-N1-(5-phospho-D-ribosyl)glycinamide + H+ + Phosphate | cytosol | 2.1.2.- | k141_146_8 or k141_93_241 | -
Dihydroorotic acid (menaquinone-8) | (S)-Dihydroorotate + Menaquinone 8 => Menaquinol 8 + Orotate | cytosol | - | k141_161_122 | -
Dihydoorotic acid dehydrogenase  irreversible | (S)-Dihydroorotate + O2 => Hydrogen peroxide + Orotate | cytosol | 1.3.99.11 | k141_161_122 or k141_96_104 | -
Orotidine-5'-phosphate decarboxylase | H+ + Orotidine 5'-phosphate => CO2 + UMP | cytosol | 4.1.1.23 | k141_113_15 or k141_27_29 | -
Phosphoribosylaminoimidazolesuccinocarboxamide synthase | 5-amino-1-(5-phospho-D-ribosyl)imidazole-4-carboxylate + L-Aspartate + ATP => (S)-2-[5-Amino-1-(5-phospho-D-ribosyl)imidazole-4-carboxamido]succinate + ADP + H+ + Phosphate | cytosol | 6.3.2.6 | k141_146_32 | -
Adenylosuccinate lyase | (S)-2-[5-Amino-1-(5-phospho-D-ribosyl)imidazole-4-carboxamido]succinate <=> 5-Amino-1-(5-Phospho-D-ribosyl)imidazole-4-carboxamide + Fumarate | cytosol | 4.3.2.2 | k141_110_9 | -
Adenylsuccinate lyase | N6-(1,2-Dicarboxyethyl)-AMP <=> AMP + Fumarate | cytosol | 4.3.2.2 | k141_110_9 | -
Fumarate dependent DHORD | (S)-Dihydroorotate + Fumarate => Orotate + Succinate | cytosol | 1.3.98.1 | k141_161_122 | -
Pseudouridine kinase | ATP + Pseudouridine => ADP + H+ + Pseudouridine 5 phosphate | cytosol | - | k141_96_85 | -
YUMP synthetase | Alpha-D-Ribose 5-phosphate + Uracil <=> H2O + Pseudouridine 5 phosphate | cytosol | - | k141_123_151 or k141_168_224 or k141_96_86 or (k141_168_3 and k141_27_15 and k141_96_67) | -
Adenylosuccinate synthase | L-Aspartate + GTP + IMP => N6-(1,2-Dicarboxyethyl)-AMP + GDP + 2 H+ + Phosphate | cytosol | 6.3.4.4 | k141_169_165 | -
Guanylate kinase  GMPdATP | DATP + GMP <=> DADP + GDP | cytosol | 2.7.4.8 | k141_113_9 | -
GMP reductase | GMP + 2 H+ + NADPH => IMP + NADP+ + Ammonium | cytosol | 1.7.1.7 | k141_168_268 | -
IMP dehydrogenase | H2O + IMP + NAD+ => H+ + NADH + Xanthosine 5'-phosphate | cytosol | 1.1.1.205 | k141_190_92 or k141_1_56 | -
GMP synthase | ATP + Ammonium + Xanthosine 5'-phosphate => AMP + GMP + 2 H+ + Diphosphate | cytosol | 6.3.5.2 | k141_1_55 | -
GMP synthase | ATP + L-Glutamine + H2O + Xanthosine 5'-phosphate => AMP + L-Glutamate + GMP + 2 H+ + Diphosphate | cytosol | 6.3.5.2 | k141_1_55 | -